# beta-Lactam resistance - Cupriavidus sp. Agwp_2
KEGG pathway cupa01501
Organism: Cupriavidus sp. Agwp_2 (Prokaryotes > Bacteria > Betaproteobacteria > Cupriavidus)
The steps and any description are KEGG's general ones. This genome's genes are matched to them by orthology.
Class: Human Diseases > Drug resistance: antimicrobial

The beta-lactam antibiotics are the most widely used group of antibiotics, which exert their effect by interfering with the structural crosslinking of peptidoglycans in bacterial cell walls. Over the past decades, a rapid increase in the number of beta-lactam-resistant clinical isolates is observed. Bacterial resistance to beta-lactam antibiotics can be achieved by any of the following strategies: producing inactivating enzymes called beta-lactamases, altering the beta-lactam targets of penicillin-binding proteins (PBPs), reducing transport of beta-lactams into the periplasmic space via changes in porins, and using the mechanisms for exclusion of beta-lactams by way of efflux pumps. Resistance may result from intrinsic properties of organisms, through gene mutations, and through plasmid- and transposon-specified genes.

Interactions and regulation (reference wiring, genes placed by orthology)
- Key: -> activation, -| inhibition, => induced expression, =| repressed expression, --- binding, -+- dissociation, ..> indirect effect, -/- lost interaction, ... state change.
- beta-Lactam antibiotics -| LPA45_08450 [mrcA] group (LPA45_08450 [mrcA], LPA45_16235 [mrcA], LPA45_28535 [mrcA], LPA45_28975 [mrcA]); mrdA; LPA45_15320 [ftsI]; the complex of LPA45_13260 [acrB]/LPA45_15845 [acrB]/LPA45_17745 [acrB] + LPA45_13255 [acrA]/LPA45_15850 [acrA]/LPA45_17740 [acrA] + LPA45_13275 [tolC] group (LPA45_13275 [tolC], LPA45_02815 [oprM], LPA45_10505 [oprM], LPA45_12370 [oprM], LPA45_15840 [oprM], LPA45_17750 [oprM], LPA45_21915 [oprM], LPA45_23400 [oprM])
- beta-Lactam antibiotics -> LPA45_00880 [ampG] (indirect effect)
- LPA45_00880 [ampG] -> nagZ (indirect effect)

Genes
- LPA45_00880: muropeptide transporter [K08218]
- nagZ (LPA45_11735): (GenBank) beta-N-acetylhexosaminidase [K01207; EC 3.2.1.52]
- LPA45_13255: efflux RND transporter periplasmic adaptor subunit [K03585]
- LPA45_15850: efflux RND transporter periplasmic adaptor subunit [K03585]
- LPA45_17740: efflux RND transporter periplasmic adaptor subunit [K03585]
- LPA45_13260: efflux RND transporter permease subunit [K18138]
- LPA45_15845: multidrug efflux RND transporter permease subunit [K18138]
- LPA45_17745: efflux RND transporter permease subunit [K18138]
- LPA45_02815: efflux transporter outer membrane subunit [K18139]
- LPA45_10505: efflux transporter outer membrane subunit [K18139]
- LPA45_12370: efflux transporter outer membrane subunit [K18139]
- LPA45_15840: efflux transporter outer membrane subunit [K18139]
- LPA45_17750: efflux transporter outer membrane subunit [K18139]
- LPA45_21915: efflux transporter outer membrane subunit [K18139]
- LPA45_23400: efflux transporter outer membrane subunit [K18139]
- LPA45_13275: TolC family outer membrane protein [K12340]
- LPA45_08450: transglycosylase domain-containing protein [K05366; EC 2.4.99.28, 3.4.16.4]
- LPA45_16235: penicillin-binding protein 1A [K05366; EC 2.4.99.28, 3.4.16.4]
- LPA45_28535: transglycosylase domain-containing protein [K05366; EC 2.4.99.28, 3.4.16.4]
- LPA45_28975: PBP1A family penicillin-binding protein [K05366; EC 2.4.99.28, 3.4.16.4]
- mrdA (LPA45_00385): (GenBank) penicillin-binding protein 2 [K05515; EC 3.4.16.4]
- LPA45_15320: penicillin-binding protein 2 [K03587; EC 3.4.16.4]
